AGORA2 Escherichia coli NA114: Fructose and mannose metabolism
Organism: Escherichia coli NA114
29 reactions and 58 genes.

1. alpha-D-mannosyl-3-phosphoglycerate phosphohydrolase (AMPGPH)
   2-(alpha-D-Mannosyl)-3-phosphoglycerate + Water ⇌ proton + 2(alpha-D-Mannosyl)-D-glycerate + hydrogenphosphate  (cytosol)
   Genes: WP_001295884.1

2. D-Fructose 2-phosphate phosphatase (DF2PP)
   beta-D-Fructose 2-phosphate + Water ⇌ D-Fructose + proton + hydrogenphosphate  (cytosol)
   Genes: WP_001296149.1

3. Hexokinase (D-Fructose:ATP) (HEX7), EC 2.7.1.1, 2.7.1.4
   ATP + D-Fructose → ADP + D-Fructose 6-phosphate + proton  (cytosol)

4. ADP:D-fructose-6-phosphate 1-phosphotransferase (ADP1P)
   ADP + D-Fructose 6-phosphate ⇌ AMP + D-Fructose 1,6-bisphosphate + proton  (cytosol)
   Genes: WP_000285500.1 or WP_000196715.1 or ECNA114_RS09785 or ECNA114_RS07380 or WP_001361791.1 or WP_000350265.1 or ECNA114_RS16180

5. mannitol-1-phosphate 5-dehydrogenase (M1PD), EC 1.1.1.17
   D-Mannitol 1-phosphate + Nicotinamide adenine dinucleotide ⇌ D-Fructose 6-phosphate + proton + Nicotinamide adenine dinucleotide - reduced  (cytosol)
   Genes: (WP_071550274.1 or ECNA114_RS10630 or WP_000645408.1) or (WP_071550274.1 or ECNA114_RS10630 or WP_000645408.1)

6. Mannose-6-Phosphate Isomerase (MAN6PI), EC 5.3.1.8
   D-Mannose 6-phosphate ⇌ D-Fructose 6-phosphate  (cytosol)
   Genes: ECNA114_RS04070 or ECNA114_RS15510 or WP_001170641.1

7. sorbitol-6-phosphate dehydrogenase (SBTPD), EC 1.1.1.140
   Nicotinamide adenine dinucleotide + D-Sorbitol 6-phosphate ⇌ D-Fructose 6-phosphate + proton + Nicotinamide adenine dinucleotide - reduced  (cytosol)
   Genes: (ECNA114_RS12560 or WP_001195410.1 or ECNA114_RS17200) or (ECNA114_RS12560 or ECNA114_RS17200 or WP_001195410.1)

8. Ketohexokinase (KHK), EC 2.7.1.3
   ATP + D-Fructose → ADP + D-Fructose 1-phosphate + proton  (cytosol)
   Genes: ECNA114_RS27540

9. D-Fructose 1-Phosphate D-Glyceraldehyde-3-Phosphate-Lyase (FBA2), EC 4.1.2.13
   D-Fructose 1-phosphate ⇌ Dihydroxyacetone phosphate + D-Glyceraldehyde  (cytosol)
   Genes: ECNA114_RS18285 or WP_000440772.1

10. L-fuculose 1-phosphate aldolase (FCLPA), EC 4.1.2.17
   L-Fuculose 1-phosphate ⇌ Dihydroxyacetone phosphate + (S)-lactaldehyde  (cytosol)
   Genes: (ECNA114_RS26305 or ECNA114_RS13055) or ECNA114_RS19755

11. Rhamnulose-1-phosphate aldolase (RMPA), EC 4.1.2.19
   L-Rhamnulose 1-phosphate ⇌ Dihydroxyacetone phosphate + (S)-lactaldehyde  (cytosol)
   Genes: ECNA114_RS24480 or WP_001179746.1

12. Triokinase (TRIOK), EC 2.7.1.28
   ATP + D-Glyceraldehyde → ADP + Glyceraldehyde 3-phosphate + proton  (cytosol)
   Genes: WP_001295840.1 or ECNA114_RS01995

13. xylose isomerase (XYLI2), EC 5.3.1.5
   D-glucose ⇌ D-Fructose  (cytosol)
   Genes: (WP_001149592.1 or ECNA114_RS10790) or (WP_000789981.1 or ECNA114_RS17225)

14. ATP:erythritol 4-phosphotransferase (ETLPT)
   ATP + Erythritol ⇌ ADP + D-Erythritol 4-phosphate  (cytosol)
   Genes: WP_000136804.1 or ECNA114_RS24130

15. Fructose-2, 6-Bisphosphate 2-Phosphatase (FBP26), EC 3.1.3.46
   beta-D-fructofuranose 2,6-bisphosphate(4-) + Water → D-Fructose 6-phosphate + hydrogenphosphate  (cytosol)
   Genes: ECNA114_RS02175 or ECNA114_RS24050

16. L-fucose isomerase (FCI), EC 5.3.1.25
   L-fucose ⇌ L-fuculose  (cytosol)
   Genes: WP_000724161.1 or ECNA114_RS13065

17. L-fuculokinase (FCLK), EC 2.7.1.51
   ATP + L-fuculose → ADP + L-Fuculose 1-phosphate + proton  (cytosol)
   Genes: (ECNA114_RS13070 or WP_001296331.1) or WP_001171678.1

18. Fucokinase (FK), EC 2.7.1.52
   ATP + L-fucose → ADP + L-Fucose 1-phosphate + proton  (cytosol)
   Genes: ECNA114_RS13260 or WP_000091263.1

19. Hexokinase (D-Mannose:ATP) (HEX4), EC 2.7.1.1, 2.7.1.7
   ATP + D-Mannose → ADP + proton + D-Mannose 6-phosphate  (cytosol)

20. Phosphomannomutase (PMANM), EC 5.4.2.8
   D-Mannose 1-phosphate ⇌ D-Mannose 6-phosphate  (cytosol)
   Genes: ECNA114_RS15505

21. Mannose-1-Phosphate Guanylyltransferase (GDP) (MAN1PT2), EC 2.7.7.22
   GDP + proton + D-Mannose 1-phosphate → GDP-alpha-D-mannose(2-) + hydrogenphosphate  (cytosol)
   Genes: ECNA114_RS15510 or ECNA114_RS15510

22. GDP-D-Mannose Dehydratase (GMAND), EC 4.2.1.47
   GDP-alpha-D-mannose(2-) → GDP-4-dehydro-6-deoxy-alpha-D-mannose(2-) + Water  (cytosol)
   Genes: ECNA114_RS15530 or WP_000048190.1

23. GDP-L-Fucose Synthase (GFUCS), EC 1.1.1.271
   GDP-4-dehydro-6-deoxy-alpha-D-mannose(2-) + proton + Nicotinamide adenine dinucleotide phosphate - reduced → GDP-L-fucose(2-) + Nicotinamide adenine dinucleotide phosphate  (cytosol)
   Genes: ECNA114_RS15525

24. Alpha-galactosidase (EC 3.2.1.22) (MANA4)
   Water + mannotriose (beta-1,4) ⇌ D-Galactose + Melibiose  (cytosol)
   Genes: ECNA114_RS17890

25. mannitol 1 phosphatase (MNLP)
   Water + D-Mannitol 1-phosphate → D-Mannitol + hydrogenphosphate  (cytosol)
   Genes: ECNA114_RS08850

26. L-rhamnose isomerase (RMI), EC 5.3.1.14
   L-Rhamnose ⇌ L-Rhamnulose  (cytosol)
   Genes: (WP_001296617.1 or ECNA114_RS24490) or (WP_001296617.1 or ECNA114_RS24490)

27. rhamnulokinase (RMK), EC 2.7.1.5
   ATP + L-Rhamnulose → ADP + proton + L-Rhamnulose 1-phosphate  (cytosol)
   Genes: ECNA114_RS24495 or WP_000144100.1

28. salicylaldehyde:NAD+ oxidoreductase (SCALDOR)
   Water + Nicotinamide adenine dinucleotide + Salicylaldehyde ⇌ 2 proton + Nicotinamide adenine dinucleotide - reduced + Salicylic acid, o-Hydroxybenzoic acid  (cytosol)
   Genes: WP_001289165.1 or WP_000799949.1 or ECNA114_RS14750

29. L-sorbose 1-phosphate reductase (SRBL1PR), EC 1.1.1.-
   Nicotinamide adenine dinucleotide phosphate - reduced + L-Sorbose 1-phosphate ⇌ Nicotinamide adenine dinucleotide phosphate + D-Sorbitol 6-phosphate  (cytosol)
   Genes: WP_000853238.1 or ECNA114_RS17175

Genes: WP_000285500.1, WP_000196715.1, ECNA114_RS09785, ECNA114_RS07380, WP_001361791.1, WP_000350265.1, ECNA114_RS16180, WP_001295884.1, WP_001296149.1, WP_000136804.1, ECNA114_RS24130, ECNA114_RS18285, WP_000440772.1, ECNA114_RS02175, ECNA114_RS24050, WP_000724161.1, ECNA114_RS13065, ECNA114_RS13070, WP_001296331.1, WP_001171678.1, ECNA114_RS26305, ECNA114_RS13055, ECNA114_RS19755, ECNA114_RS13260, WP_000091263.1, ECNA114_RS15525, ECNA114_RS15530, WP_000048190.1, ECNA114_RS27540, WP_071550274.1, ECNA114_RS10630, WP_000645408.1, ECNA114_RS15510, ECNA114_RS04070, WP_001170641.1, ECNA114_RS17890, ECNA114_RS08850, ECNA114_RS15505, WP_001296617.1, ECNA114_RS24490, ECNA114_RS24495, WP_000144100.1, ECNA114_RS24480, WP_001179746.1, ECNA114_RS12560, WP_001195410.1, ECNA114_RS17200, WP_001289165.1, WP_000799949.1, ECNA114_RS14750, WP_000853238.1, ECNA114_RS17175, WP_001295840.1, ECNA114_RS01995, WP_001149592.1, ECNA114_RS10790, WP_000789981.1, ECNA114_RS17225